4-nitrophenol degradation II in an organism or community that the file does not name
Subsystem of GCA_000018045.1 (dienerlab/2026_strain_course), a genome-scale metabolic model of an organism or community that the file does not name. It holds 4 reactions and 9 genes.

- H+ + NADH + Maleylacetate => NAD + 3-Oxoadipate in the cytosol. 3-oxoadipate:NAD+ oxidoreductase (EC 1.3.1.32), encoded by CP000822_1_1206 or CP000822_1_1231 or CP000822_1_1289 or CP000822_1_2136 or CP000822_1_3325 or CP000822_1_3338 or CP000822_1_3857 or CP000822_1_4186. KEGG R02988; MetaNetX MNXR107871.
- H+ + NADPH + Maleylacetate => NADP + 3-Oxoadipate in the cytosol. 3-oxoadipate:NADP+ oxidoreductase (EC 1.3.1.32), encoded by CP000822_1_1206 or CP000822_1_1231 or CP000822_1_1289 or CP000822_1_2136 or CP000822_1_3325 or CP000822_1_3338 or CP000822_1_3857 or CP000822_1_4186. KEGG R02989; MetaNetX MNXR107872.
- 2 H+ + NADH + Hydroxybenzoquinone => NAD + Hydroxyquinol in the cytosol. 1,2,4-trihydroxybenzene:NAD oxidoreductase (EC 1.6.5.7), encoded by CP000822_1_1697. KEGG R05399; MetaNetX MNXR109547.
- H+ + NADH + 5-Methylmaleylacetate => NAD + 2-Methyl-3-oxoadipate in the cytosol. maleylacetate reductase (EC 1.3.1.32), encoded by CP000822_1_1206 or CP000822_1_1231 or CP000822_1_1289 or CP000822_1_2136 or CP000822_1_3325 or CP000822_1_3338 or CP000822_1_3857 or CP000822_1_4186.

Genes: CP000822_1_1206, CP000822_1_1231, CP000822_1_1289, CP000822_1_2136, CP000822_1_3325, CP000822_1_3338, CP000822_1_3857, CP000822_1_4186, CP000822_1_1697